Mergem of iBsu1103v2 translated to bigg (mergem v1.1.0) (felipeg210303/GEMcompare): Lysine biosynthesis
Organism: an organism or community that the file does not name
3 reactions and 2 genes.
The model file names no subsystems; reactions are grouped by the subsystem or pathway that their identifiers have in BiGG, VMH, KEGG or MetaCyc, so a group may be only a fragment of its pathway.

1. rxn03012, EC 3.5.99.-
   L-2-Amino-6-oxopimelate -> H2O_H2O + H+_H + tetrahydrodipicolinate_C7H7NO4  (cytosol)
   Genes: none (spontaneous)

2. UDP-N-acetylmuramoyl-L-alanyl-D-glutamate:meso-2,6- (rxn02011), EC 6.3.2.13
   ATP_C10H13N5O13P3 + meso-2,6-Diaminopimelate_C7H14N2O4 + UDP-N-acetylmuramoyl-L-alanyl-D-glutamate_C28H39N5O23P2 -> ADP_C10H13N5O10P2 + Phosphate_HO4P + H+_H + UDP-N-acetylmuramoyl-L-alanyl-D-gamma-glutamyl-meso-2-6-diaminopimelate_C35H51N7O26P2  (cytosol)
   Genes: peg.1520

3. UDP-N-acetylmuramoyl-L-alanyl-D-glutamyl-meso-2,6- (rxn03164), EC 6.3.2.15
   ATP_C10H13N5O13P3 + Ala-Ala_C6H12N2O3 + UDP-N-acetylmuramoyl-L-alanyl-D-gamma-glutamyl-meso-2-6-diaminopimelate_C35H51N7O26P2 -> ADP_C10H13N5O10P2 + Phosphate_HO4P + H+_H + UDP-N-acetylmuramoyl-L-alanyl-D-glutamyl-6-carboxy-L-lysyl-D-alanyl- D-alanine  (cytosol)
   Genes: peg.457